Path2Models BMID000000140931: Steroid degradation
Organism: Elusimicrobium minutum (strain Pei191)
6 reactions.
The model assigns no subsystems; reactions are grouped by the KEGG pathway of their KEGG reaction, so a group may be only a fragment of its pathway. Arrows are two-way because the pipeline did not curate directions.

reaction | equation | compartment | EC | gene rule | PMID
MNXR61251_i: 4,5:9,10-diseco-3-hydroxy-5,9,17-trioxoandrosta-1(10),2-diene-4-oate hydrolase ( (2Z,4Z)-2-hydroxyhexa-2,4-dienoate-forming) | H2O + 3-Hydroxy-5,9,17-trioxo-4,5:9,10-disecoandrosta-1(10),2-dien-4-oate <=> H(+) + 2-Hydroxy-cis-hex-2,4-dienoate + 9,17-dioxo-1,2,3,4,10,19-hexanorandrostan-5-oate | intracellular | 3.7.1.17 | - | -
MNXR56775_i: 3,4-Dihydroxy-9,10-secoandrosta-1,3,5(10)-triene-9,17-dione:oxygen 4,5-oxidoreductase (decyclizing) | H(+) + 3-Hydroxy-5,9,17-trioxo-4,5:9,10-disecoandrosta-1(10),2-dien-4-oate <=> 3,4-dihydroxy-9,10-secoandrosta-1,3,5(10)-triene-9,17-dione + dioxygen | intracellular | 1.13.11.25 | - | -
MNXR61233_i: 3-hydroxy-9,10-secoandrosta-1,3,5(10)-triene-9,17-dione,FMNH2:oxygen oxidoreductase | H(+) + H2O + 3,4-dihydroxy-9,10-secoandrosta-1,3,5(10)-triene-9,17-dione + flavin mononucleotide <=> FMNH2 + dioxygen + 3-hydroxy-9,10-secoandrosta-1,3,5(10)-triene-9,17-dione | intracellular | 1.14.14.12 | - | -
MNXR19078_i: R09885 | 3-hydroxy-9,10-secoandrosta-1,3,5(10)-triene-9,17-dione <=> 9alpha-hydroxyandrosta-1,4-diene-3,17-dione | intracellular | - | - | -
MNXR19062_i: androsta-1,4-diene-3,17-dione,NADH:oxygen oxidoreductase (9alpha-hydroxylating) | H2O + 9alpha-hydroxyandrosta-1,4-diene-3,17-dione + NAD(+) <=> H(+) + NADH(2-) + androsta-1,4-diene-3,17-dione + dioxygen | intracellular | 1.14.13.142 | - | -
MNXR58216_i: androstenedione:acceptor Delta1-oxidoreductase | androstenedione + an oxidized electron acceptor <=> AH2 + androsta-1,4-diene-3,17-dione | intracellular | 1.3.99.4 | - | -